AGORA2 Salmonella enterica subsp enterica serovar Enteritidis str 639672 50: NAD metabolism
Organism: Salmonella enterica subsp enterica serovar Enteritidis str 639672 50
18 reactions and 17 genes.

reaction | equation | compartment | EC | gene rule | PMID
ASPO1: L-aspartate oxidase | L-aspartate + Water + O2 → Hydrogen peroxide + Ammonium + Oxaloacetate | cytosol | 1.4.3.16 | SEEE7250_RS38120 | -
ASPO5: L-aspartate oxidase | L-aspartate + Fumarate → proton + Iminoaspartate + Succinate | cytosol | 1.4.3.16 | - | -
QULNS: quinolinate synthase | Dihydroxyacetone phosphate + Iminoaspartate → 2 Water + hydrogenphosphate + quinolinate(2-) | cytosol | 4.1.99.- | 910419.3.4728.peg | -
NNDPR: Nicotinate-Nucleotide Diphosphorylase (Carboxylating) | 2 proton + 5-Phospho-alpha-D-ribose 1-diphosphate + quinolinate(2-) → Carbon dioxide + Nicotinate D-ribonucleotide + Diphosphate | cytosol | 2.4.2.19 | 910419.3.716.peg | -
NNATr: Nicotinate-Nucleotide Adenylyltransferase | ATP + proton + Nicotinate D-ribonucleotide → Deamino-NAD+ + Diphosphate | cytosol | 2.7.7.1, 2.7.7.18 | 910419.3.1524.peg | -
NADS1: NAD synthase (nh3) | ATP + Deamino-NAD+ + Ammonium → AMP + proton + Nicotinamide adenine dinucleotide + Diphosphate | cytosol | 6.3.1.5, 6.3.5.1 | 910419.3.3684.peg | -
NNDMBRT: Nicotinate-nucleotide dimethylbenzimidazole phosphoribosyltransferase | 5,6-Dimethylbenzimidazole + Nicotinate D-ribonucleotide → N1-(5-Phospho-alpha-D-ribosyl)-5,6-dimethylbenzimidazole + proton + Nicotinate | cytosol | 2.4.2.21 | SEEE7250_RS39275 | -
NAPRT: NAPRTase | proton + Nicotinate + 5-Phospho-alpha-D-ribose 1-diphosphate → Nicotinate D-ribonucleotide + Diphosphate | cytosol | 2.4.2.11 | SEEE7250_RS44255 | -
NT5C: Nicotinate D-Ribonucleotide Phosphohydrolase | Water + Nicotinate D-ribonucleotide → Nicotinate D-ribonucleoside + hydrogenphosphate | cytosol | 3.1.3.-, 3.1.3.5 | SEEE7250_RS24875 or SEEE7250_RS40435 | -
NP1_r: nucleotide phosphatase | proton + Nicotinate + alpha-D-Ribose 1-phosphate ⇌ Nicotinate D-ribonucleoside + hydrogenphosphate | cytosol | 2.4.2.1 | SEEE7250_RS24585 | -
ASPO6: L-aspartate oxidase | L-aspartate + O2 → Hydrogen peroxide + proton + Iminoaspartate | cytosol | 1.4.3.16 | 910419.3.3012.peg | -
NADK: NAD Kinase | ATP + Nicotinamide adenine dinucleotide → ADP + proton + Nicotinamide adenine dinucleotide phosphate | cytosol | 2.7.1.23 | SEEE7250_RS43285 | -
NADK2: NAD kinase (dTTP) | dTTP + Nicotinamide adenine dinucleotide → dTDP + proton + Nicotinamide adenine dinucleotide phosphate | cytosol | 2.7.1.23 | SEEE7250_RS43285 | -
NMNAT: nicotinamide-nucleotide adenylyltransferase | ATP + proton + NMN → Nicotinamide adenine dinucleotide + Diphosphate | cytosol | 2.7.7.1, 2.7.7.18 | SEEE7250_RS24615 | -
NMNPH: NMN phosphatase | ADP + proton + NMN → ATP + N-Ribosylnicotinamide | cytosol | 3.1.3.2 | SEEE7250_RS24615 | -
PNP: Purine-Nucleoside Phosphorylase | hydrogenphosphate + N-Ribosylnicotinamide ⇌ proton + Nicotinamide + alpha-D-Ribose 1-phosphate | cytosol | 2.4.2.-, 2.4.2.1 | SEEE7250_RS24585 | -
NNAM: nicotinamidase | Water + Nicotinamide → Nicotinate + Ammonium | cytosol | 3.5.1.19 | SEEE7250_RS41370 | -
THD1: NAD(P) transhydrogenase (B-specific) | Nicotinamide adenine dinucleotide + Nicotinamide adenine dinucleotide phosphate - reduced ⇌ Nicotinamide adenine dinucleotide - reduced + Nicotinamide adenine dinucleotide phosphate | cytosol | 1.6.1.1 | SEEE7250_RS40550 or SEEE7250_RS24225 or SEEE7250_RS24230 | -

Genes: SEEE7250_RS38120, 910419.3.3012.peg, SEEE7250_RS43285, 910419.3.3684.peg, SEEE7250_RS44255, SEEE7250_RS24615, SEEE7250_RS41370, 910419.3.1524.peg, SEEE7250_RS39275, 910419.3.716.peg, SEEE7250_RS24585, SEEE7250_RS24875, SEEE7250_RS40435, 910419.3.4728.peg, SEEE7250_RS40550, SEEE7250_RS24225, SEEE7250_RS24230